One subsystem of GCA_900200035.1 (dienerlab/2026_strain_course), a genome-scale metabolic model of an organism or community that the file does not name: 9 reactions and 14 genes.

- 3-Hydroxypropanoyl-CoA <=> H2O + Acrylyl-CoA in the cytosol. 3-Hydroxypropionyl-CoA hydro-lyase (EC 4.2.1.17), encoded by FZTC01000007_1_83 or FZTC01000019_1_103 or FZTC01000019_1_104 or FZTC01000022_1_258. KEGG R03045; MetaNetX MNXR100691.
- H2O + 3-Hydroxypropanoyl-CoA => 2 H+ + CoA + Hydracrylic acid in the cytosol. rxn02261 (EC 3.1.2.4), encoded by FZTC01000019_1_103. KEGG R03158; MetaNetX MNXR94900.
- NAD + Hydracrylic acid <=> H+ + NADH + 3-Oxopropanoate in the cytosol. 3-hydroxypropanoate:NAD+ oxidoreductase (EC 1.1.1.59), encoded by FZTC01000015_1_515. KEGG R01608; MetaNetX MNXR94902.
- NAD + CoA + 3-Oxopropanoate => CO2 + NADH + Acetyl-CoA in the cytosol. 3-Oxopropanoate:NAD+ oxidoreductase (decarboxylating, CoA-acetylating) (EC 1.2.1.18), encoded by FZTC01000010_1_132 or FZTC01000010_1_88 or FZTC01000012_1_65 or FZTC01000015_1_42 or FZTC01000017_1_115 or FZTC01000019_1_164 or FZTC01000019_1_464 or FZTC01000019_1_53 or FZTC01000021_1_16. KEGG R00705; MetaNetX MNXR101665.
- NADP + CoA + 3-Oxopropanoate => CO2 + NADPH + Acetyl-CoA in the cytosol. 3-Oxopropanoate:NADP+ oxidoreductase (decarboxylating, CoA-acetylating) (EC 1.2.1.18), encoded by FZTC01000010_1_132 or FZTC01000010_1_88 or FZTC01000012_1_65 or FZTC01000015_1_42 or FZTC01000017_1_115 or FZTC01000019_1_164 or FZTC01000019_1_464 or FZTC01000019_1_53 or FZTC01000021_1_16. KEGG R00706; MetaNetX MNXR106650.
- NADP + CoA + 3-Oxopropanoate <=> H+ + NADPH + Malonyl-CoA in the cytosol. 3-oxopropanoate:NADP+ oxidoreductase (CoA-malonylating) (EC 1.2.1.18), encoded by FZTC01000010_1_132 or FZTC01000010_1_88 or FZTC01000012_1_65 or FZTC01000015_1_42 or FZTC01000017_1_115 or FZTC01000019_1_164 or FZTC01000019_1_464 or FZTC01000019_1_53 or FZTC01000021_1_16. KEGG R00740; MetaNetX MNXR106663.
- H2O + 3-Hydroxyisobutyryl-CoA => 2 H+ + CoA + 3-Hydroxyisobutyrate in the cytosol. 3-Hydroxy-2-methylpropanoyl-CoA hydrolase (EC 3.1.2.4), encoded by FZTC01000019_1_103. KEGG R03352; MetaNetX MNXR108112.
- H2O + (S)-3-Hydroxyisobutyryl-CoA => H+ + CoA + 3-Hydroxyisobutyrate in the cytosol. (S)-3-Hydroxyisobutyryl-CoA hydrolase (EC 3.1.2.4), encoded by FZTC01000019_1_103.
- H2O + 3-Hydroxyisobutyryl-CoA => 2 H+ + CoA + (2R)-3-hydroxy-2-methylpropanoate in the cytosol. 3-Hydroxy-2-methylpropanoyl-CoA hydrolase (EC 3.1.2.4), encoded by FZTC01000019_1_103.

Genes: FZTC01000010_1_132, FZTC01000010_1_88, FZTC01000012_1_65, FZTC01000015_1_42, FZTC01000017_1_115, FZTC01000019_1_164, FZTC01000019_1_464, FZTC01000019_1_53, FZTC01000021_1_16, FZTC01000015_1_515, FZTC01000007_1_83, FZTC01000019_1_103, FZTC01000019_1_104, FZTC01000022_1_258

Subsystem: acrylate degradation